Reactions with no subsystem in an organism or community that the file does not name
Subsystem of NP_bin_56_pep (JianfengLiu1/Biohydrogen_GEMs_iMeta), a genome-scale metabolic model of an organism or community that the file does not name. It holds 130 reactions and 5 genes.

reaction | equation | compartment | EC | gene rule | PMID
Phosphoadenylyl selenate reductase  thioredoxin | 3'-Phosphoadenylylselenate + Reduced thioredoxin => 2 H+ + Adenosine 3',5'-bisphosphate + Selenite + Oxidized thioredoxin | cytosol | - | - | -
Arginine deiminase | L-Arginine + H2O => L-Citrulline + H+ + Ammonia | cytosol | - | NP_bin_56_GM000513 | -
CTP synthase (NH3) | ATP + Ammonia + UTP => ADP + CTP + H+ + Phosphate | cytosol | - | NP_bin_56_GM000550 | -
Biomass reaction | 0.000223 10-Formyltetrahydrofolate + 0.513689 L-Alanine + 0.000223 S-Adenosyl-L-methionine + 0.295792 L-Arginine + 0.241055 L-Asparagine + 0.241055 L-Aspartate + 54.1248 ATP + 0.005205 Calcium + 0.005205 Chloride + 0.000576 Coenzyme A + 0.0001 Co2+ + 0.133508 CTP + 0.000709 Copper + 0.09158 L-Cysteine + 0.026166 DATP + 0.027017 DCTP + 0.027017 DGTP + 0.026166 DTTP + 0.000223 Flavin adenine dinucleotide oxidized + 0.006715 Fe2+ + 0.007808 Iron (Fe3+) + 0.26316 L-Glutamine + 0.26316 L-Glutamate + 0.612638 Glycine + 0.215096 GTP + 48.6015 H2O + 0.094738 L-Histidine + 0.290529 L-Isoleucine + 0.195193 Potassium + 0.450531 L-Leucine + 0.343161 L-Lysine + 0.153686 L-Methionine + 0.008675 Magnesium + 0.000223 5,10-Methylenetetrahydrofolate + 0.000691 Manganese + 0.0001 Menaquinol 8 + 0.001831 Nicotinamide adenine dinucleotide + 0.000447 Nicotinamide adenine dinucleotide phosphate + 0.185265 L-Phenylalanine + 0.221055 L-Proline + 0.000223 Pyridoxal 5'-phosphate + 0.000223 Riboflavin C17H20N4O6 + 0.215792 L-Serine + 0.004338 Sulfate + 0.000223 5,6,7,8-Tetrahydrofolate + 0.000223 Thiamine diphosphate + 0.253687 L-Threonine + 0.056843 L-Tryptophan + 0.137896 L-Tyrosine + 0.1 Undecaprenyl-diphospho-N-acetylmuramoyl-(N-acetylglucosamine)-L-ala-D-glu-meso-2,6-diaminopimeloyl-D-ala-D-ala + 0.144104 UTP + 0.423162 L-Valine + 0.000341 Zinc => 53.95 ADP + 53.95 H+ + 53.9457 Phosphate + 0.773903 Diphosphate | cytosol | - | - | -
Diaminohydroxyphosphoribosylaminopyrimidine deaminase | 2 5 Diamino 6 hydroxy 4 5 phosphoribosylamino pyrimidine + H2O => 5-Amino-6-(5'-phosphoribosylamino)uracil + Ammonia | cytosol | - | - | -
MTAM_1 | 5-Formyltetrahydrofolate + H+ <=> H2O + 5,10-Methenyltetrahydrofolate | cytosol | - | - | -
NADH peroxidase | Hydrogen peroxide + H+ + Nicotinamide adenine dinucleotide - reduced => 2 H2O + Nicotinamide adenine dinucleotide | cytosol | 1.11.1.1 | NP_bin_56_GM001421 | -
NADH oxidase | H+ + Nicotinamide adenine dinucleotide - reduced + O2 => Hydrogen peroxide + Nicotinamide adenine dinucleotide | cytosol | 1.6.3.1, 1.6.3.3 | NP_bin_56_GM000464 | -
Tryptophan synthase | C'-(3-Indolyl)-glycerol 3-phosphate => Glyceraldehyde 3-phosphate + Indole | cytosol | - | NP_bin_56_GM001733 | -
Tryptophan synthase | Indole + L-Serine <=> H2O + L-Tryptophan | cytosol | - | NP_bin_56_GM001733 | -
2-3-dihydroxybenzoylserine trimer Exchange | 2-3-dihydroxybenzoylserine trimer <=> | extracellular space | - | - | -
2 Phosphoglycolate exchange | 2-Phosphoglycolate <=> | extracellular space | - | - | -
3'-GMP exchange | Guanosine 3 phosphate <=> | extracellular space | - | - | -
4-Hydroxy-benzyl alcohol exchange | 4-Hydroxy-benzyl alcohol <=> | extracellular space | - | - | -
4-Hydroxy-L-threonine Exchange | 4-Hydroxy-L-threonine <=> | extracellular space | - | - | -
L-alanine-D-glutamate-meso-2,6-diaminoheptanedioate-D-alanine exchange | L-alanine-D-glutamate-meso-2,6-diaminoheptanedioate-D-alanine <=> | extracellular space | - | - | -
L-alanine-D-glutamate-meso-2,6-diaminoheptanedioate exchange | L-alanine-D-glutamate-meso-2,6-diaminoheptanedioate <=> | extracellular space | - | - | -
EX_abg4_e | 4-aminobenzoate-glutamate <=> | extracellular space | - | - | -
Acetaldehyde exchange | Acetaldehyde <=> | extracellular space | - | - | -
EX actn R LPAREN e RPAREN | R Acetoin <=> | extracellular space | - | - | -
Ala L asp L exchange | Ala L asp L <=> | extracellular space | - | - | -
Ala L glu L exchange | Ala L glu L <=> | extracellular space | - | - | -
EX_ala_L_thr__L_e | Ala-L-Thr-L <=> | extracellular space | - | - | -
D-Alanine exchange | D-Alanine <=> | extracellular space | - | - | -
Ala-gln exchange | Ala-Gln <=> | extracellular space | - | - | -
Ala-His exchange | Ala-His <=> | extracellular space | - | - | -
Ala-leu exchange | Ala-Leu <=> | extracellular space | - | - | -
D-Alanyl-D-alanine exchange | D-Alanyl-D-alanine <=> | extracellular space | - | - | -
L-alanylglycine exchange | L-alanylglycine <=> | extracellular space | - | - | -
N-Acetyl-D-glucosamine(anhydrous)N-Acetylmuramic acid exchange | N-Acetyl-D-glucosamine(anhydrous)N-Acetylmuramic acid <=> | extracellular space | - | - | -
D Arabinose exchange | D Arabinose <=> | extracellular space | - | - | -
L-Arabinose exchange | L-Arabinose <=> | extracellular space | - | - | -
L-Arginine exchange | L-Arginine <=> | extracellular space | - | - | -
Benzoate exchange | Benzoate <=> | extracellular space | - | - | -
Calcium exchange | Calcium <=> | extracellular space | 3.6.3.8 | - | -
Cys-Gly exchange | Cys Gly <=> | extracellular space | - | - | -
Citrate exchange | Citrate <=> | extracellular space | - | - | -
Chloride exchange | Chloride <=> | extracellular space | - | - | -
Carboxymycobactin T  R8 carbon  final carbon is carboxyl group  exchange | Carboxymycobactin T (R=8 carbon, final carbon is carboxyl group) <=> | extracellular space | - | - | -
CO2 exchange | CO2 <=> | extracellular space | - | - | -
EX co LPAREN e RPAREN | Carbon monoxide <=> | extracellular space | - | - | -
Co2+ exchange | Co2+ <=> | extracellular space | - | - | -
Coprogen exchange | Coprogen <=> | extracellular space | - | - | -
Coprogen unloaded (no Fe(III)) exchange | Coprogen unloaded (no Fe(III)) <=> | extracellular space | - | - | -
Cu2+ exchange | Copper <=> | extracellular space | - | - | -
Dihydroxyacetone exchange | Dihydroxyacetone <=> | extracellular space | - | - | -
Deoxy D Ribose exchange | Deoxyribose <=> | extracellular space | - | - | -
Enterochelin exchange | Enterochelin <=> | extracellular space | - | - | -
Iron III  chelated carboxymycobactin T  R8 carbon  final carbon is carboxyl group  exchange | Iron(III) chelated carboxymycobactin T (R=8 carbon, final carbon is carboxyl group) <=> | extracellular space | - | - | -
Fe2+ exchange | Fe2+ <=> | extracellular space | - | - | -
Fe3+ exchange | Iron (Fe3+) <=> | extracellular space | - | - | -
Fe(III)dicitrate exchange | Fe(III)dicitrate <=> | extracellular space | - | - | -
2-3-dihydroxybenzoylserine trimer-Fe-III Exchange | 2-3-dihydroxybenzoylserine trimer-Fe-III <=> | extracellular space | - | - | -
Fe(III)hydroxamate exchange | Fe(III)hydroxamate <=> | extracellular space | - | - | -
Fe(III)hydoxamate, unloaded exchange | Fe(III)hydoxamate, unloaded <=> | extracellular space | - | - | -
Iron III  chelated mycobactin T exchange | Iron III chelated mycobactin T <=> | extracellular space | - | - | -
Fe-enterobactin exchange | Fe-enterobactin <=> | extracellular space | - | - | -
Ferroxamine exchange | Generic ferrioxamine-Fe-III <=> | extracellular space | - | - | -
Ferroxamine minus Fe(3) exchange | Ferroxamine minus Fe(3) <=> | extracellular space | - | - | -
D-Glucose exchange | D-Glucose <=> | extracellular space | - | - | -
L-Glutamine exchange | L-Glutamine <=> | extracellular space | - | - | -
Gly asn L exchange | Gly asn L <=> | extracellular space | - | - | -
Gly asp L exchange | Gly asp L <=> | extracellular space | - | - | -
Gly-cys exchange | Gly-Cys <=> | extracellular space | - | - | -
EX_gly_gln_e | Gly-Gln <=> | extracellular space | - | - | -
Gly glu L exchange | Gly glu L <=> | extracellular space | - | - | -
EX_gly_leu_e | Gly-Leu <=> | extracellular space | - | - | -
Gly-met exchange | Gly-Met <=> | extracellular space | - | - | -
Gly-Phe exchange | Gly-Phe <=> | extracellular space | - | - | -
Gly pro L exchange | Gly pro L C7H12N2O3 <=> | extracellular space | - | - | -
Gly-tyr exchange | Gly-Tyr <=> | extracellular space | - | - | -
Glycerol 3-phosphate exchange | Glycerol 3-phosphate <=> | extracellular space | - | - | -
EX_glyglygln_e | Glycine-glycine-glutamine tripeptide <=> | extracellular space | - | - | -
H2 exchange | Hydrogen <=> | extracellular space | - | - | -
Hydrogen peroxide exchange | Hydrogen peroxide <=> | extracellular space | - | - | -
H2O exchange | H2O <=> | extracellular space | - | - | -
Hydrogen sulfide exchange | Hydrogen sulfide <=> | extracellular space | - | - | -
H+ exchange | H+ <=> | extracellular space | - | - | -
L-Homoserine exchange | L-Homoserine <=> | extracellular space | - | - | -
L-Isoleucine exchange | L-Isoleucine <=> | extracellular space | - | - | -
Indole exchange | Indole <=> | extracellular space | - | - | -
EX_isobuta_e | Isobutyric acid <=> | extracellular space | - | - | -
K+ exchange | Potassium <=> | extracellular space | - | - | -
EX_lysglugly_e | Lysine-glutamine-glycine tripeptide <=> | extracellular space | - | - | -
Maltose exchange | Maltose <=> | extracellular space | - | - | -
Maltohexaose exchange | Maltohexaose <=> | extracellular space | - | - | -
Maltotriose exchange | Maltotriose <=> | extracellular space | - | - | -
D Mannose 1 phosphate exchange | D-Mannose 1-phosphate <=> | extracellular space | - | - | -
Mannotetraose exchange | Mannotetraose <=> | extracellular space | - | - | -
Mycobactin T exchange | Mycobactin T <=> | extracellular space | - | - | -
Methanol exchange | Methanol <=> | extracellular space | - | - | -
Met L ala L exchange | Met L ala L C8H16N2O3S <=> | extracellular space | - | - | -
D-Methionine exchange | D-Methionine <=> | extracellular space | - | - | -
L-Methionine exchange | L-Methionine <=> | extracellular space | - | - | -
Mg exchange | Magnesium <=> | extracellular space | - | - | -
Mn2+ exchange | Manganese <=> | extracellular space | - | - | -
Molybdate exchange | Molybdate <=> | extracellular space | - | - | -
N2 exchange | Nitrogen <=> | extracellular space | - | - | -
Ammonia exchange | Ammonium <=> | extracellular space | - | - | -
NMN exchange | NMN <=> | extracellular space | - | - | -
Nitrite exchange | Nitrite <=> | extracellular space | - | - | -
Nitrate exchange | Nitrate <=> | extracellular space | - | - | -
Nitric oxide exchange | Nitric oxide <=> | extracellular space | - | - | -
O2 exchange | O2 <=> | extracellular space | - | - | -
Oxalate exchange | Oxalate <=> | extracellular space | - | - | -
Phosphate exchange | Phosphate <=> | extracellular space | - | - | -
(R)-Pantothenate exchange | (R)-Pantothenate <=> | extracellular space | - | - | -
Propanoyl phosphate exchange | Propanoyl phosphate <=> | extracellular space | - | - | -
L-Proline exchange | L-Proline <=> | extracellular space | - | - | -
EX_prohisglu_e | Proline-histidine-glutamine tripeptide <=> | extracellular space | - | - | -
Pyridoxine exchange | Pyridoxine <=> | extracellular space | - | - | -
Pyruvate exchange | Pyruvate <=> | extracellular space | - | - | -
D-Ribose exchange | D-Ribose <=> | extracellular space | - | - | -
EX s LPAREN e RPAREN | Sulfur <=> | extracellular space | - | - | -
Salmochelin-S2 Exchange | Salmochelin-S2 <=> | extracellular space | - | - | -
Salmochelin-S2-Fe-III Exchange | Salmochelin-S2-Fe-III <=> | extracellular space | - | - | -
Salmochelin S4 exchange | Salmochelin-S4 <=> | extracellular space | - | - | -
Salmochelin S4 Fe III exchange | Salmochelin-S4-Fe-III <=> | extracellular space | - | - | -
Selenate exchange | Selenate <=> | extracellular space | - | - | -
EX_serglugly_e | Serine-glutamine-glycine tripeptide <=> | extracellular space | - | - | -
Selenite exchange | Selenite <=> | extracellular space | - | - | -
Succinate exchange | Succinate <=> | extracellular space | - | - | -
Taurine exchange | Taurine <=> | extracellular space | - | - | -
EX_tgt_e | Tagatose <=> | extracellular space | - | - | -
Thiosulfate exchange | Thiosulfate <=> | extracellular space | - | - | -
Undecaprenyl diphosphate exchange | Undecaprenyl diphosphate <=> | extracellular space | - | - | -
Undecaprenyl phosphate exchange | Undecaprenyl phosphate <=> | extracellular space | - | - | -
L-Valine exchange | L-Valine <=> | extracellular space | - | - | -
D-Xylose exchange | D-Xylose <=> | extracellular space | - | - | -
Zinc exchange | Zinc <=> | extracellular space | - | - | -